methyl tert-butyl ether degradation in an organism or community that the file does not name
Subsystem of GCA_003086385 (mjrimon/Sulfolobus-panGEM), a genome-scale metabolic model of an organism or community that the file does not name. It holds 19 reactions and 1 gene.
The model file names no subsystems; reactions are grouped by the subsystem or pathway that their identifiers have in BiGG, VMH, KEGG or MetaCyc, so a group may be only a fragment of its pathway.

reaction | equation | compartment | EC | gene rule | PMID
(S)-3-Hydroxybutanoyl-CoA:NAD+ oxidoreductase | NAD + (S)-3-Hydroxybutyryl-CoA <-> H+ + NADH + Acetoacetyl-CoA | cytosol | 1.1.1.35 | gp_WP_011278437_1 | -
(S)-3-Hydroxyhexadecanoyl-CoA:NAD+ oxidoreductase | NAD + (S)-3-Hydroxyhexadecanoyl-CoA <-> H+ + NADH + 3-Oxopalmitoyl-CoA | cytosol | 1.1.1.35 | gp_WP_011278437_1 | -
(S)-3-Hydroxydodecanoyl-CoA:NAD+ oxidoreductase | NAD + (S)-3-Hydroxydodecanoyl-CoA <-> H+ + NADH + 3-Oxododecanoyl-CoA | cytosol | 1.1.1.35 | gp_WP_011278437_1 | -
(S)-Hydroxydecanoyl-CoA:NAD+ oxidoreductase | NAD + (S)-Hydroxydecanoyl-CoA <-> H+ + NADH + 3-Oxodecanoyl-CoA | cytosol | 1.1.1.35 | gp_WP_011278437_1 | -
(S)-Hydroxyoctanoyl-CoA:NAD+ oxidoreductase | NAD + (S)-Hydroxyoctanoyl-CoA <-> H+ + NADH + 3-Oxooctanoyl-CoA | cytosol | 1.1.1.35 | gp_WP_011278437_1 | -
(S)-Hydroxyhexanoyl-CoA:NAD+ oxidoreductase | NAD + (S)-Hydroxyhexanoyl-CoA <-> H+ + NADH + 3-Oxohexanoyl-CoA | cytosol | 1.1.1.35 | gp_WP_011278437_1 | -
3alpha,7alpha,24-trihydroxy-5beta-cholestanoyl-CoA:NAD+ oxidoreductase | NAD + 3alpha,7alpha,24-Trihydroxy-5beta-cholestanoyl-CoA <-> H+ + NADH + 3alpha,7alpha-Dihydroxy-5beta-24-oxocholestanoyl-CoA | cytosol | 1.1.1.35 | gp_WP_011278437_1 | -
3alpha,7alpha,12alpha,24-tetrahydroxy-5beta-cholestanoyl-CoA:NAD+ oxidoreductase | NAD + 3alpha,7alpha,12alpha,24-Tetrahydroxy-5beta-cholestanoyl-CoA <-> H+ + NADH + 3alpha,7alpha,12alpha-Trihydroxy-5beta-24-oxocholestanoyl-CoA | cytosol | 1.1.1.35 | gp_WP_011278437_1 | -
3alpha,7alpha,12alpha,24-tetrahydroxy-5beta-cholestanoyl-CoA:NAD+ oxidoreductase | NAD + (24R,25R)-3alpha,7alpha,12alpha,24-Tetrahydroxy-5beta-cholestan-26- oyl-CoA <-> H+ + NADH + 3alpha,7alpha,12alpha-Trihydroxy-5beta-24-oxocholestanoyl-CoA | cytosol | 1.1.1.35 | gp_WP_011278437_1 | -
(3S)-3-Hydroxyacyl-CoA:NAD+ oxidoreductase | NAD + (Hydroxymethylphenyl)succinyl-CoA <-> H+ + NADH + Benzoylsuccinyl-CoA | cytosol | 1.1.1.35 | gp_WP_011278437_1 | -
(S)-3-hydroxyacyl-CoA:NAD+ oxidoreductase | H+ + NADH + 3-Oxoadipyl-CoA -> NAD + (3S)-3-Hydroxyadipyl-CoA | cytosol | 1.1.1.35 | gp_WP_011278437_1 | -
(3S)-3-Hydroxyacyl-CoA:NAD+ oxidoreductase | NAD + (S)-3-Hydroxyacyl-CoA <-> H+ + NADH + 3-Oxoacyl-CoA | cytosol | 1.1.1.35 | gp_WP_011278437_1 | -
(S)-3-Hydroxytetradecanoyl-CoA:NAD+ oxidoreductase | H+ + NADH + 3-Oxotetradecanoyl-CoA -> NAD + (S)-3-Hydroxytetradecanoyl-CoA | cytosol | 1.1.1.35 | gp_WP_011278437_1 | -
rxn07680 | NAD + 3-Hydroxy-OPC8-CoA <-> H+ + NADH + 3-Oxo-OPC8-CoA | cytosol | 1.1.1.35 | gp_WP_011278437_1 | -
rxn07684 | NAD + 3-Hydroxy-OPC6-CoA <-> H+ + NADH + 3-Oxo-OPC6-CoA | cytosol | 1.1.1.35 | gp_WP_011278437_1 | -
rxn07688 | NAD + 3-Hydroxy-OPC4-CoA <-> H+ + NADH + 3-Oxo-OPC4-CoA | cytosol | 1.1.1.35 | gp_WP_011278437_1 | -
3-hydroxy-5-methylhex-4-enoyl-CoA:NAD+ oxidoreductase | NAD + 3-Hydroxy-5-methylhex-4-enoyl-CoA <-> H+ + NADH + 5-Methyl-3-oxo-4-hexenoyl-CoA | cytosol | 1.1.1.35 | gp_WP_011278437_1 | -
3-hydroxyacyl-CoA dehydrogenase (3-oxooctadecanoyl-CoA) | NAD + (S)-3-Hydroxyoctadecanoyl-CoA -> H+ + NADH + 3-Oxostearoyl-CoA | cytosol | 1.1.1.35 | gp_WP_011278437_1 | -
3-Hydroxy-2-methylpropanoate:NAD+ oxidoreductase | NAD + (2R)-3-hydroxy-2-methylpropanoate <-> H+ + NADH + (2S)-2-methyl-3-oxopropanoate | cytosol | 1.1.1.35 | gp_WP_011278437_1 | -